A KEGG organism pathway
Organism: Paramicrobacterium chengjingii (Prokaryotes > Bacteria > Actinomycetota > Paramicrobacterium)
Derived from the reference map by orthology, which does not show that the pathway is active here.

Reaction sequence 1
(1) beta-D-Glucose 6-phosphate => D-Glucono-1,5-lactone 6-phosphate. beta-D-Glucose 6-phosphate + NADP+ <=> D-Glucono-1,5-lactone 6-phosphate + NADPH + H+ (R02736, EC 1.1.1.363, 1.1.1.49). Catalysed by glucose-6-phosphate 1-dehydrogenase: HCR76_06835, HCR76_07985. Alternatively: beta-D-Glucose 6-phosphate + NAD+ <=> D-Glucono-1,5-lactone 6-phosphate + NADH + H+ (R10907, EC 1.1.1.363). Catalysed by glucose-6-phosphate 1-dehydrogenase: HCR76_06835, HCR76_07985.
(2) D-Glucono-1,5-lactone 6-phosphate => 6-Phospho-D-gluconate. D-Glucono-1,5-lactone 6-phosphate + H2O <=> 6-Phospho-D-gluconate (R02035, EC 3.1.1.31). Catalysed by 6-phosphogluconolactonase: pgl (HCR76_07995).
(3) 6-Phospho-D-gluconate => D-Ribulose 5-phosphate. 6-Phospho-D-gluconate + NADP+ <=> D-Ribulose 5-phosphate + CO2 + NADPH + H+ (R01528, EC 1.1.1.44). Catalysed by 6-phosphogluconate dehydrogenase: gnd (HCR76_00015), gndA (HCR76_05390). Alternatively: 6-Phospho-D-gluconate + NAD+ <=> D-Ribulose 5-phosphate + CO2 + NADH + H+ (R10221, EC 1.1.1.343). Catalysed by 6-phosphogluconate dehydrogenase: gnd, gndA.
(4) D-Ribulose 5-phosphate <=> D-Xylulose 5-phosphate (R01529, EC 5.1.3.1). Catalysed by ribulose-phosphate 3-epimerase: rpe (HCR76_08210).
(5) From the product of step 3: D-Ribulose 5-phosphate <=> D-Ribose 5-phosphate. D-Ribose 5-phosphate <=> D-Ribulose 5-phosphate (R01056, EC 5.3.1.6). Catalysed by ribose 5-phosphate isomerase B: HCR76_09175, HCR76_16275.
(6) D-Ribose 5-phosphate + D-Xylulose 5-phosphate <=> Sedoheptulose 7-phosphate + D-Glyceraldehyde 3-phosphate. Sedoheptulose 7-phosphate + D-Glyceraldehyde 3-phosphate <=> D-Ribose 5-phosphate + D-Xylulose 5-phosphate (R01641, EC 2.2.1.1). Catalysed by transketolase: HCR76_07970, HCR76_14985, HCR76_16360, HCR76_16365.
(7) Sedoheptulose 7-phosphate + D-Glyceraldehyde 3-phosphate <=> D-Erythrose 4-phosphate + D-Fructose 6-phosphate (R08575, EC 2.2.1.2). Catalysed by transaldolase: tal (HCR76_07975).
(8) D-Erythrose 4-phosphate + D-Xylulose 5-phosphate <=> D-Fructose 6-phosphate + D-Glyceraldehyde 3-phosphate. D-Fructose 6-phosphate + D-Glyceraldehyde 3-phosphate <=> D-Erythrose 4-phosphate + D-Xylulose 5-phosphate (R01067, EC 2.2.1.1). Catalysed by transketolase: HCR76_07970, HCR76_14985, HCR76_16360, HCR76_16365.
(9) D-Fructose 6-phosphate <=> alpha-D-Glucose 6-phosphate. alpha-D-Glucose 6-phosphate <=> D-Fructose 6-phosphate (R13199, EC 5.3.1.9). Catalysed by glucose-6-phosphate isomerase: HCR76_07980.
(10) alpha-D-Glucose 6-phosphate <=> beta-D-Glucose 6-phosphate (R02739, EC 5.3.1.9). Catalysed by glucose-6-phosphate isomerase: HCR76_07980.

Reaction sequence 2
(1) alpha-D-Glucose => alpha-D-Glucose 6-phosphate. ATP + alpha-D-Glucose <=> ADP + alpha-D-Glucose 6-phosphate (R01786, EC 2.7.1.2). Catalysed by glucokinase: HCR76_04165, HCR76_07465. Alternatively: Polyphosphate + alpha-D-Glucose <=> Polyphosphate + alpha-D-Glucose 6-phosphate (R02189, EC 2.7.1.63). Catalysed by polyphosphate glucokinase: HCR76_08650.
(2) alpha-D-Glucose 6-phosphate <=> D-Fructose 6-phosphate. Reaction R13199 (HCR76_07980), as in step 9 of reaction sequence 1.
(3) D-Fructose 6-phosphate => D-Fructose 1,6-bisphosphate. ATP + D-Fructose 6-phosphate <=> ADP + D-Fructose 1,6-bisphosphate (R00756, EC 2.7.1.11). Catalysed by ATP-dependent phosphofructokinase / diphosphate-dependent phosphofructokinase: HCR76_09920, HCR76_13545, HCR76_16160.
(4) D-Fructose 1,6-bisphosphate <=> Glycerone phosphate + D-Glyceraldehyde 3-phosphate (R01068, EC 4.1.2.13). Catalysed by fructose-bisphosphate aldolase, class II: HCR76_01835, HCR76_04155, fbaA (HCR76_05795), HCR76_16245.
(5) Glycerone phosphate <=> D-Glyceraldehyde 3-phosphate. D-Glyceraldehyde 3-phosphate <=> Glycerone phosphate (R01015, EC 5.3.1.1). Catalysed by triosephosphate isomerase (TIM): HCR76_08010.
(6) D-Glyceraldehyde 3-phosphate <=> 3-Phospho-D-glyceroyl phosphate. D-Glyceraldehyde 3-phosphate + Orthophosphate + NAD+ <=> 3-Phospho-D-glyceroyl phosphate + NADH + H+ (R01061, EC 1.2.1.12). Catalysed by glyceraldehyde 3-phosphate dehydrogenase (phosphorylating): HCR76_00605, gap (HCR76_08020).
(7) 3-Phospho-D-glyceroyl phosphate <=> 3-Phospho-D-glycerate. ATP + 3-Phospho-D-glycerate <=> ADP + 3-Phospho-D-glyceroyl phosphate (R01512, EC 2.7.2.3). Catalysed by phosphoglycerate kinase: HCR76_08015.
(8) 3-Phospho-D-glycerate <=> 2-Phospho-D-glycerate. 2-Phospho-D-glycerate <=> 3-Phospho-D-glycerate (R01518, EC 5.4.2.11). Catalysed by 2,3-bisphosphoglycerate-dependent phosphoglycerate mutase: HCR76_07740, HCR76_11065.
(9) 2-Phospho-D-glycerate <=> Phosphoenolpyruvate. 2-Phospho-D-glycerate <=> Phosphoenolpyruvate + H2O (R00658, EC 4.2.1.11). Catalysed by enolase 1/2/3: eno (HCR76_05520).
(10) Phosphoenolpyruvate => Pyruvate. ATP + Pyruvate <=> ADP + Phosphoenolpyruvate (R00200, EC 2.7.1.40). Catalysed by pyruvate kinase: pyk (HCR76_08140).

Reaction sequence 3
(1) Acetyl-CoA + Oxaloacetate <=> Citrate. Citrate + CoA <=> Acetyl-CoA + H2O + Oxaloacetate (R00351, EC 2.3.3.1, 2.3.3.5). Catalysed by citrate synthase: HCR76_06195; 2-methylcitrate synthase: HCR76_01360.
(2) Citrate => Isocitrate. Citrate <=> cis-Aconitate + H2O (R01325, EC 4.2.1.3). Catalysed by aconitate hydratase A / 2-methylisocitrate dehydratase: acnA (HCR76_08505). Then: Isocitrate <=> cis-Aconitate + H2O (R01900, EC 4.2.1.3). Catalysed by aconitate hydratase A / 2-methylisocitrate dehydratase: acnA. Alternatively: Citrate <=> Isocitrate (R01324, EC 4.2.1.3). Catalysed by aconitate hydratase A / 2-methylisocitrate dehydratase: acnA.
(3) Isocitrate => 2-Oxoglutarate. Isocitrate + NADP+ <=> Oxalosuccinate + NADPH + H+ (R01899, EC 1.1.1.42). Catalysed by isocitrate dehydrogenase: HCR76_01030. Then: Oxalosuccinate <=> 2-Oxoglutarate + CO2 (R00268, EC 1.1.1.42). Catalysed by isocitrate dehydrogenase: HCR76_01030. Alternatively: Isocitrate + NADP+ <=> 2-Oxoglutarate + CO2 + NADPH + H+ (R00267, EC 1.1.1.42). Catalysed by isocitrate dehydrogenase: HCR76_01030.
(4) 2-Oxoglutarate + Enzyme N6-(lipoyl)lysine => [Dihydrolipoyllysine-residue succinyltransferase] S-succinyldihydrolipoyllysine. 2-Oxoglutarate + Thiamin diphosphate <=> 3-Carboxy-1-hydroxypropyl-ThPP + CO2 (R00621, EC 1.2.4.2). Catalysed by multifunctional 2-oxoglutarate metabolism enzyme: HCR76_10545. Then: 3-Carboxy-1-hydroxypropyl-ThPP + Enzyme N6-(lipoyl)lysine <=> [Dihydrolipoyllysine-residue succinyltransferase] S-succinyldihydrolipoyllysine + Thiamin diphosphate (R03316, EC 1.2.4.2). Catalysed by multifunctional 2-oxoglutarate metabolism enzyme: HCR76_10545. Alternatively: 2-Oxoglutarate + Enzyme N6-(lipoyl)lysine <=> [Dihydrolipoyllysine-residue succinyltransferase] S-succinyldihydrolipoyllysine + CO2 (R01700, EC 1.2.4.2). Catalysed by multifunctional 2-oxoglutarate metabolism enzyme: HCR76_10545.
(5) [Dihydrolipoyllysine-residue succinyltransferase] S-succinyldihydrolipoyllysine => Succinyl-CoA + Enzyme N6-(dihydrolipoyl)lysine. Succinyl-CoA + Enzyme N6-(dihydrolipoyl)lysine <=> CoA + [Dihydrolipoyllysine-residue succinyltransferase] S-succinyldihydrolipoyllysine (R02570, EC 2.3.1.61). Catalysed by multifunctional 2-oxoglutarate metabolism enzyme: HCR76_10545.
(6) Enzyme N6-(dihydrolipoyl)lysine => Enzyme N6-(lipoyl)lysine. Enzyme N6-(dihydrolipoyl)lysine + NAD+ <=> Enzyme N6-(lipoyl)lysine + NADH + H+ (R07618, EC 1.8.1.4). Catalysed by dihydrolipoyl dehydrogenase: lpdA (HCR76_08600).
(7) Succinyl-CoA <=> Succinate. ATP + Succinate + CoA <=> ADP + Orthophosphate + Succinyl-CoA (R00405, EC 6.2.1.5). Catalysed by succinyl-CoA synthetase alpha subunit: sucD (HCR76_03880); succinyl-CoA synthetase beta subunit: sucC (HCR76_03875).
(8) Succinate <=> Fumarate. Quinone + Succinate <=> Hydroquinone + Fumarate (R02164, EC 1.3.5.1). Catalysed by succinate dehydrogenase flavoprotein subunit: HCR76_04425, HCR76_08970; succinate dehydrogenase iron-sulfur subunit: HCR76_04420; succinate dehydrogenase cytochrome b subunit: sdhC (HCR76_04435); succinate dehydrogenase membrane anchor subunit: HCR76_04430.
(9) Fumarate <=> (S)-Malate. (S)-Malate <=> Fumarate + H2O (R01082, EC 4.2.1.2). Catalysed by fumarate hydratase, class II: HCR76_05730.
(10) (S)-Malate => Oxaloacetate. (S)-Malate + NAD+ <=> Oxaloacetate + NADH + H+ (R00342, EC 1.1.1.37). Catalysed by malate dehydrogenase: HCR76_01330. Alternatively: (S)-Malate + Quinone <=> Oxaloacetate + Hydroquinone (R00361, EC 1.1.5.4). Catalysed by malate dehydrogenase (quinone): HCR76_11685.

Reaction sequence 4 (genes listed for only part of it)
(1) Oxaloacetate + Propanoyl-CoA <=> 2-Methylcitrate. 2-Methylcitrate + CoA <=> Propanoyl-CoA + Oxaloacetate + H2O (R00931, EC 2.3.3.5). Catalysed by 2-methylcitrate synthase: HCR76_01360.
(2) 2-Methylcitrate => 2-Methyl-trans-aconitate. Reaction R11263. No gene is listed for this step.
(3) 2-Methyl-trans-aconitate => (Z)-But-2-ene-1,2,3-tricarboxylate. Reaction R11264. No gene is listed for this step.
Alternative to steps 2-3: 2-Methylcitrate => (Z)-But-2-ene-1,2,3-tricarboxylate. 2-Methylcitrate <=> (Z)-But-2-ene-1,2,3-tricarboxylate + H2O (R04424, EC 4.2.1.79). Catalysed by 2-methylcitrate dehydratase: HCR76_01350.
(4) (Z)-But-2-ene-1,2,3-tricarboxylate <=> (2S,3R)-3-Hydroxybutane-1,2,3-tricarboxylate. (2S,3R)-3-Hydroxybutane-1,2,3-tricarboxylate <=> (Z)-But-2-ene-1,2,3-tricarboxylate + H2O (R04425, EC 4.2.1.99). Catalysed by aconitate hydratase A / 2-methylisocitrate dehydratase: acnA.
(5) (2S,3R)-3-Hydroxybutane-1,2,3-tricarboxylate <=> Succinate. (2S,3R)-3-Hydroxybutane-1,2,3-tricarboxylate <=> Pyruvate + Succinate (R00409, EC 4.1.3.30). Catalysed by isocitrate/methylisocitrate lyase: aceA (HCR76_06825); methylisocitrate lyase: prpB (HCR76_01355).
(6) Succinate <=> Fumarate. Reaction R02164 (HCR76_04425, HCR76_08970, HCR76_04420, sdhC, HCR76_04430), as in step 8 of reaction sequence 3.
(7) Fumarate <=> (S)-Malate. Reaction R01082 (HCR76_05730), as in step 9 of reaction sequence 3.
(8) (S)-Malate => Oxaloacetate. Reaction R00342 (HCR76_01330), as in step 10 of reaction sequence 3. Alternatively: Reaction R00361 (HCR76_11685), as in step 10 of reaction sequence 3.

Reaction sequence 5
(1) D-Ribulose 5-phosphate + Formaldehyde <=> D-arabino-Hex-3-ulose 6-phosphate (R05338, EC 4.1.2.43). Catalysed by 3-hexulose-6-phosphate synthase / 6-phospho-3-hexuloisomerase: HCR76_15235.
(2) D-arabino-Hex-3-ulose 6-phosphate <=> D-Fructose 6-phosphate (R05339, EC 5.3.1.27). Catalysed by 3-hexulose-6-phosphate synthase / 6-phospho-3-hexuloisomerase: HCR76_15235.
(3) D-Fructose 6-phosphate => D-Fructose 1,6-bisphosphate. Reaction R00756 (HCR76_09920, HCR76_13545, HCR76_16160), as in step 3 of reaction sequence 2.
(4) D-Fructose 1,6-bisphosphate <=> D-Glyceraldehyde 3-phosphate. Reaction R01068 (HCR76_01835, HCR76_04155, fbaA, HCR76_16245), as in step 4 of reaction sequence 2.

Reaction sequence 6
(1) Acetyl-CoA + Oxaloacetate <=> Citrate. Reaction R00351 (HCR76_06195, HCR76_01360), as in step 1 of reaction sequence 3.
(2) Citrate => cis-Aconitate. Reaction R01325 (acnA), as in step 2 of reaction sequence 3.
(3) cis-Aconitate => Isocitrate. Reaction R01900 (acnA), as in step 2 of reaction sequence 3.
(4) Isocitrate => Glyoxylate. Isocitrate <=> Succinate + Glyoxylate (R00479, EC 4.1.3.1). Catalysed by isocitrate/methylisocitrate lyase: aceA.
(5) Acetyl-CoA + Glyoxylate <=> (S)-Malate. (S)-Malate + CoA <=> Acetyl-CoA + H2O + Glyoxylate (R00472, EC 2.3.3.9). Catalysed by malate synthase: aceB (HCR76_06820), aceB (HCR76_11410).
(6) (S)-Malate <=> Oxaloacetate. Reaction R00342 (HCR76_01330), as in step 10 of reaction sequence 3.

Reaction sequence 7
(1) Glycine + Lipoylprotein <=> [Protein]-S8-aminomethyldihydrolipoyllysine + CO2 (R03425, EC 1.4.4.2). Catalysed by glycine cleavage system P protein (glycine dehydrogenase): gcvP (HCR76_06090).
(2) [Protein]-S8-aminomethyldihydrolipoyllysine + Tetrahydrofolate <=> Dihydrolipoylprotein + 5,10-Methylenetetrahydrofolate + Ammonia (R04125, EC 2.1.2.10). Catalysed by glycine cleavage system T protein (aminomethyltransferase): gcvT (HCR76_06080).
(3) Dihydrolipoylprotein => Lipoylprotein. Dihydrolipoylprotein + NAD+ <=> Lipoylprotein + NADH + H+ (R03815, EC 1.8.1.4). Catalysed by dihydrolipoyl dehydrogenase: lpdA.
(4) From the substrate of step 2: Glycine + Tetrahydrofolate => Ammonia + 5,10-Methylenetetrahydrofolate. Glycine + Tetrahydrofolate + NAD+ <=> 5,10-Methylenetetrahydrofolate + Ammonia + CO2 + NADH + H+ (R01221, EC 1.4.1.27). Catalysed by glycine cleavage system P protein (glycine dehydrogenase): gcvP; dihydrolipoyl dehydrogenase: lpdA; glycine cleavage system T protein (aminomethyltransferase): gcvT; glycine cleavage system H protein: gcvH (HCR76_06085).

Reaction sequence 8
(1) 3-Phospho-D-glycerate => 3-Phosphonooxypyruvate. 3-Phospho-D-glycerate + NAD+ <=> 3-Phosphonooxypyruvate + NADH + H+ (R01513, EC 1.1.1.95). Catalysed by D-3-phosphoglycerate dehydrogenase / 2-oxoglutarate reductase: HCR76_06895, HCR76_15415.
(2) 3-Phosphonooxypyruvate => O-Phospho-L-serine. O-Phospho-L-serine + 2-Oxoglutarate <=> 3-Phosphonooxypyruvate + L-Glutamate (R04173, EC 2.6.1.52). Catalysed by phosphoserine aminotransferase: HCR76_10920.
(3) O-Phospho-L-serine => L-Serine. O-Phospho-L-serine + H2O <=> L-Serine + Orthophosphate (R00582, EC 3.1.3.3). Catalysed by phosphoserine phosphatase: serB (HCR76_07910).

Reaction sequence 9
(1) L-Serine => O-Acetyl-L-serine. L-Serine + Acetyl-CoA <=> O-Acetyl-L-serine + CoA (R00586, EC 2.3.1.30). Catalysed by serine O-acetyltransferase: cysE (HCR76_10290).
(2) O-Acetyl-L-serine + Hydrogen sulfide => L-Cysteine. O-Acetyl-L-serine + Hydrogen sulfide <=> L-Cysteine + Acetate (R00897, EC 2.5.1.47). Catalysed by cysteine synthase: cysK (HCR76_10285).

Reaction sequence 10
(1) Acetyl-CoA <=> Acetyl phosphate. Acetyl-CoA + Orthophosphate <=> CoA + Acetyl phosphate (R00230, EC 2.3.1.8). Catalysed by phosphate acetyltransferase: pta (HCR76_11800).
(2) Acetyl phosphate <=> Acetate. ATP + Acetate <=> ADP + Acetyl phosphate (R00315, EC 2.7.2.1). Catalysed by acetate kinase: HCR76_11795.

Reaction sequence 11 (genes listed for only part of it)
(1) CO2 + D-Ribulose 1,5-bisphosphate => 3-Phospho-D-glycerate. Reaction R00024. No gene is listed for this step.
(2) 3-Phospho-D-glycerate <=> 3-Phospho-D-glyceroyl phosphate. Reaction R01512 (HCR76_08015), as in step 7 of reaction sequence 2.
(3) 3-Phospho-D-glyceroyl phosphate <=> D-Glyceraldehyde 3-phosphate. Reaction R01061 (HCR76_00605, gap), as in step 6 of reaction sequence 2.
(4) D-Glyceraldehyde 3-phosphate <=> Glycerone phosphate. Reaction R01015 (HCR76_08010), as in step 5 of reaction sequence 2.
(5) D-Glyceraldehyde 3-phosphate + Glycerone phosphate <=> D-Fructose 1,6-bisphosphate. Reaction R01068 (HCR76_01835, HCR76_04155, fbaA, HCR76_16245), as in step 4 of reaction sequence 2.
(6) D-Fructose 1,6-bisphosphate => D-Fructose 6-phosphate. D-Fructose 1,6-bisphosphate + H2O <=> D-Fructose 6-phosphate + Orthophosphate (R00762, EC 3.1.3.11). Catalysed by fructose-1,6-bisphosphatase II: HCR76_05800, glpX (HCR76_05805).
(7) D-Fructose 6-phosphate + D-Glyceraldehyde 3-phosphate <=> D-Erythrose 4-phosphate + D-Xylulose 5-phosphate. Reaction R01067 (HCR76_07970, HCR76_14985, HCR76_16360, HCR76_16365), as in step 8 of reaction sequence 1.
(8) D-Erythrose 4-phosphate + Glycerone phosphate => Sedoheptulose 1,7-bisphosphate. Sedoheptulose 1,7-bisphosphate <=> Glycerone phosphate + D-Erythrose 4-phosphate (R01829, EC 4.1.2.13). Catalysed by fructose-bisphosphate aldolase, class II: HCR76_01835, HCR76_04155, fbaA, HCR76_16245.
(9) From the product of step 7: D-Erythrose 4-phosphate + D-Fructose 6-phosphate <=> Sedoheptulose 7-phosphate + D-Glyceraldehyde 3-phosphate. Reaction R08575 (tal), as in step 7 of reaction sequence 1.
(10) From the product of step 8: Sedoheptulose 1,7-bisphosphate => Sedoheptulose 7-phosphate. Reaction R01845. No gene is listed for this step.
(11) Sedoheptulose 7-phosphate + D-Glyceraldehyde 3-phosphate <=> D-Ribose 5-phosphate + D-Xylulose 5-phosphate. Reaction R01641 (HCR76_07970, HCR76_14985, HCR76_16360, HCR76_16365), as in step 6 of reaction sequence 1.
(12) D-Ribose 5-phosphate <=> D-Ribulose 5-phosphate. Reaction R01056 (HCR76_09175, HCR76_16275), as in step 5 of reaction sequence 1.
(13) From the product of step 11: D-Xylulose 5-phosphate <=> D-Ribulose 5-phosphate. Reaction R01529 (rpe), as in step 4 of reaction sequence 1.
(14) D-Ribulose 5-phosphate => D-Ribulose 1,5-bisphosphate. Reaction R01523. No gene is listed for this step.

Reaction sequence 12 (genes listed for only part of it)
(1) Acetyl-CoA <=> Pyruvate. Reaction R01196 or R10866. No gene is listed for this step.
(2) Pyruvate => Phosphoenolpyruvate. ATP + Pyruvate + H2O <=> AMP + Phosphoenolpyruvate + Orthophosphate (R00199, EC 2.7.9.2). Catalysed by pyruvate, water dikinase: HCR76_13960.
(3) Phosphoenolpyruvate => Oxaloacetate. Orthophosphate + Oxaloacetate <=> H2O + Phosphoenolpyruvate + CO2 (R00345, EC 4.1.1.31). Catalysed by phosphoenolpyruvate carboxylase: HCR76_04225.
Alternative to steps 2-3: Pyruvate => Oxaloacetate. ATP + Pyruvate + HCO3- <=> ADP + Orthophosphate + Oxaloacetate (R00344, EC 6.4.1.1). Catalysed by pyruvate carboxylase: HCR76_07445.
(4) Oxaloacetate <=> (S)-Malate. Reaction R00342 (HCR76_01330), as in step 10 of reaction sequence 3.
(5) (S)-Malate <=> Fumarate. Reaction R01082 (HCR76_05730), as in step 9 of reaction sequence 3.
(6) Fumarate <=> Succinate. Reaction R02164 (HCR76_04425, HCR76_08970, HCR76_04420, sdhC, HCR76_04430), as in step 8 of reaction sequence 3.
(7) Succinate <=> Succinyl-CoA. Reaction R00405 (sucD, sucC), as in step 7 of reaction sequence 3.
(8) Succinyl-CoA <=> 2-Oxoglutarate. Reaction R01197. No gene is listed for this step.
(9) 2-Oxoglutarate <=> Isocitrate. Reaction R00267 (HCR76_01030), as in step 3 of reaction sequence 3.
(10) Isocitrate => cis-Aconitate. Reaction R01900 (acnA), as in step 2 of reaction sequence 3.
(11) cis-Aconitate => Citrate. Reaction R01325 (acnA), as in step 2 of reaction sequence 3.
(12) Citrate => (3S)-Citryl-CoA. Reaction R01322. No gene is listed for this step.
(13) (3S)-Citryl-CoA => Oxaloacetate + Acetyl-CoA. Reaction R00354. No gene is listed for this step.

Reaction sequence 13 (genes listed for only part of it)
(1) D-Ribulose 1,5-bisphosphate => 2-Phosphoglycolate + 3-Phospho-D-glycerate. Reaction R03140. No gene is listed for this step.
(2) 2-Phosphoglycolate => Glycolate. Reaction R01334. No gene is listed for this step.
(3) Glycolate + Oxygen => Glyoxylate + Hydrogen peroxide. Reaction R00475. No gene is listed for this step.
(4) Hydrogen peroxide => Oxygen. 2 Hydrogen peroxide <=> Oxygen + 2 H2O (R00009, EC 1.11.1.6). Catalysed by catalase: HCR76_05945, HCR76_10675.
(5) From the product of step 3: Glyoxylate + L-Glutamate => 2-Oxoglutarate + Glycine. Glycine + 2-Oxoglutarate <=> Glyoxylate + L-Glutamate (R00372, EC 2.6.1.44). Catalysed by alanine-glyoxylate transaminase / serine-glyoxylate transaminase / serine-pyruvate transaminase: HCR76_00345.
Alternative to step 5: Glyoxylate => Glycine. L-Alanine + Glyoxylate <=> Pyruvate + Glycine (R00369, EC 2.6.1.44). Catalysed by alanine-glyoxylate transaminase / serine-glyoxylate transaminase / serine-pyruvate transaminase: HCR76_00345.
(6) Glycine => L-Serine. 5,10-Methylenetetrahydrofolate + Glycine + H2O <=> Tetrahydrofolate + L-Serine (R00945, EC 2.1.2.1). Catalysed by glycine hydroxymethyltransferase: HCR76_04210.
(7) L-Serine + Glyoxylate <=> Hydroxypyruvate + Glycine (R00588, EC 2.6.1.45). Catalysed by alanine-glyoxylate transaminase / serine-glyoxylate transaminase / serine-pyruvate transaminase: HCR76_00345.
(8) Hydroxypyruvate => D-Glycerate. Reaction R01388 or R01392. No gene is listed for this step.
(9) D-Glycerate => 3-Phospho-D-glycerate. Reaction R01514. No gene is listed for this step.
(10) From the product of step 7: Glycine => Ammonia. Reaction R01221 (gcvP, lpdA, gcvT, gcvH), as in step 4 of reaction sequence 7.

Reaction sequence 14 (genes listed for only part of it)
(1) D-Gluconic acid => 2-Dehydro-3-deoxy-D-gluconate. Reaction R01538. No gene is listed for this step.
(2) 2-Dehydro-3-deoxy-D-gluconate => 2-Dehydro-3-deoxy-6-phospho-D-gluconate. ATP + 2-Dehydro-3-deoxy-D-gluconate <=> ADP + 2-Dehydro-3-deoxy-6-phospho-D-gluconate (R01541, EC 2.7.1.45). Catalysed by 2-dehydro-3-deoxygluconokinase: HCR76_14240, HCR76_16370.
(3) 2-Dehydro-3-deoxy-6-phospho-D-gluconate <=> D-Glyceraldehyde 3-phosphate + Pyruvate (R05605, EC 4.1.2.14). Catalysed by 2-dehydro-3-deoxyphosphogluconate aldolase / (4S)-4-hydroxy-2-oxoglutarate aldolase: HCR76_14245.
(4) D-Glyceraldehyde 3-phosphate <=> 3-Phospho-D-glyceroyl phosphate. Reaction R01061 (HCR76_00605, gap), as in step 6 of reaction sequence 2.
(5) 3-Phospho-D-glyceroyl phosphate <=> 3-Phospho-D-glycerate. Reaction R01512 (HCR76_08015), as in step 7 of reaction sequence 2.

Further reactions
Acetyl-CoA => Malonyl-CoA. ATP + Acetyl-CoA + HCO3- <=> ADP + Orthophosphate + Malonyl-CoA (R00742, EC 6.4.1.2). Catalysed by acetyl-CoA/propionyl-CoA/long-chain acyl-CoA carboxylase, biotin carboxylase, biotin carboxyl carrier protein: HCR76_04670.
3-Hydroxypropionyl-CoA => Propenoyl-CoA. 3-Hydroxypropionyl-CoA <=> Propenoyl-CoA + H2O (R03045, EC 4.2.1.17). Catalysed by 3-hydroxyacyl-CoA dehydrogenase / enoyl-CoA hydratase / 3-hydroxybutyryl-CoA epimerase: HCR76_17135.
Propanoyl-CoA => (S)-Methylmalonyl-CoA. ATP + Propanoyl-CoA + HCO3- <=> ADP + Orthophosphate + (S)-Methylmalonyl-CoA (R01859, EC 6.4.1.3). Catalysed by acetyl-CoA/propionyl-CoA/long-chain acyl-CoA carboxylase, biotin carboxylase, biotin carboxyl carrier protein: HCR76_04670; propionyl-CoA/long-chain acyl-CoA carboxylase carboxyl transferase subunit: HCR76_04705.
Crotonoyl-CoA <=> (S)-3-Hydroxybutanoyl-CoA. (S)-3-Hydroxybutanoyl-CoA <=> Crotonoyl-CoA + H2O (R03026, EC 4.2.1.17). Catalysed by 3-hydroxyacyl-CoA dehydrogenase / enoyl-CoA hydratase / 3-hydroxybutyryl-CoA epimerase: HCR76_17135.
(S)-3-Hydroxybutanoyl-CoA <=> Acetoacetyl-CoA. (S)-3-Hydroxybutanoyl-CoA + NAD+ <=> Acetoacetyl-CoA + NADH + H+ (R01975, EC 1.1.1.35). Catalysed by 3-hydroxyacyl-CoA dehydrogenase / enoyl-CoA hydratase / 3-hydroxybutyryl-CoA epimerase: HCR76_17135.
Acetoacetyl-CoA <=> Acetyl-CoA. 2 Acetyl-CoA <=> CoA + Acetoacetyl-CoA (R00238, EC 2.3.1.9). Catalysed by acetyl-CoA C-acetyltransferase: HCR76_10100, HCR76_17140.
(S)-Malate <=> Pyruvate. (S)-Malate + NAD+ <=> Pyruvate + CO2 + NADH + H+ (R00214, EC 1.1.1.38). Catalysed by malate dehydrogenase (oxaloacetate-decarboxylating): HCR76_11415.
Acetate => Acetyl-CoA. ATP + Acetate + CoA <=> AMP + Diphosphate + Acetyl-CoA (R00235, EC 6.2.1.1). Catalysed by acetyl-CoA synthetase: acs (HCR76_11305), acs (HCR76_13215).
Formate + Tetrahydrofolate => 10-Formyltetrahydrofolate. Tetrahydrofolate + Formate + ATP <=> ADP + Orthophosphate + 10-Formyltetrahydrofolate (R00943, EC 6.3.4.3). Catalysed by formate--tetrahydrofolate ligase: HCR76_01230.
10-Formyltetrahydrofolate => 5,10-Methenyltetrahydrofolate. 5,10-Methenyltetrahydrofolate + H2O <=> 10-Formyltetrahydrofolate + H+ (R01655, EC 3.5.4.9). Catalysed by methylenetetrahydrofolate dehydrogenase (NADP+) / methenyltetrahydrofolate cyclohydrolase: HCR76_04215.
5,10-Methenyltetrahydrofolate => 5,10-Methylenetetrahydrofolate. 5,10-Methylenetetrahydrofolate + NADP+ <=> 5,10-Methenyltetrahydrofolate + NADPH (R01220, EC 1.5.1.5). Catalysed by methylenetetrahydrofolate dehydrogenase (NADP+) / methenyltetrahydrofolate cyclohydrolase: HCR76_04215.
5,10-Methylenetetrahydrofolate => 5-Methyltetrahydrofolate. 5-Methyltetrahydrofolate + NAD+ <=> 5,10-Methylenetetrahydrofolate + NADH + H+ (R07168, EC 1.5.1.54). Catalysed by methylenetetrahydrofolate reductase (NADH): HCR76_01235.
Propanoyl-CoA => Propenoyl-CoA. Propanoyl-CoA + Oxygen <=> Propenoyl-CoA + Hydrogen peroxide (R12356, EC 1.3.3.6). Catalysed by acyl-CoA oxidase: HCR76_12555.
3-Oxopropanoate => Acetyl-CoA. 3-Oxopropanoate + CoA + NAD+ <=> Acetyl-CoA + CO2 + NADH + H+ (R00705, EC 1.2.1.18, 1.2.1.27). Catalysed by malonate-semialdehyde dehydrogenase (acetylating) / methylmalonate-semialdehyde dehydrogenase: HCR76_17305.
3-Oxopropanoate => Acetyl-CoA. 3-Oxopropanoate + CoA + NADP+ <=> Acetyl-CoA + CO2 + NADPH + H+ (R00706, EC 1.2.1.18). Catalysed by malonate-semialdehyde dehydrogenase (acetylating) / methylmalonate-semialdehyde dehydrogenase: HCR76_17305.
D-Ribose 5-phosphate <=> 5-Phospho-alpha-D-ribose 1-diphosphate. ATP + D-Ribose 5-phosphate <=> AMP + 5-Phospho-alpha-D-ribose 1-diphosphate (R01049, EC 2.7.6.1). Catalysed by ribose-phosphate pyrophosphokinase: HCR76_05360.
Pyruvate => Acetyl-CoA. Pyruvate + CoA + NAD+ <=> Acetyl-CoA + CO2 + NADH + H+ (R00209, EC 1.2.1.104). Catalysed by pyruvate dehydrogenase E1 component subunit alpha: pdhA (HCR76_09295); pyruvate dehydrogenase E1 component subunit beta: HCR76_09290; dihydrolipoyl dehydrogenase: lpdA; pyruvate dehydrogenase E2 component (dihydrolipoyllysine-residue acetyltransferase): sucB (HCR76_08605), HCR76_09285.
Butanoyl-CoA => Crotonoyl-CoA. Butanoyl-CoA + FAD <=> FADH2 + Crotonoyl-CoA (R01175, EC 1.3.3.6). Catalysed by acyl-CoA oxidase: HCR76_12555.
2-Oxoglutarate => Succinyl-CoA. 2-Oxoglutarate + CoA + NAD+ <=> Succinyl-CoA + CO2 + NADH + H+ (R08549, EC 1.2.1.105). Catalysed by dihydrolipoyl dehydrogenase: lpdA; multifunctional 2-oxoglutarate metabolism enzyme: HCR76_10545.
alpha-D-Glucose 6-phosphate <=> beta-D-Fructose 6-phosphate (R02740, EC 5.3.1.9). Catalysed by glucose-6-phosphate isomerase: HCR76_07980.
L-Serine => Ammonia + Pyruvate. L-Serine <=> Pyruvate + Ammonia (R00220, EC 4.3.1.17, 4.3.1.19). Catalysed by L-serine dehydratase: HCR76_05095; threonine dehydratase: HCR76_05675.
D-Gluconic acid => 6-Phospho-D-gluconate. ATP + D-Gluconic acid <=> ADP + 6-Phospho-D-gluconate (R01737, EC 2.7.1.12). Catalysed by gluconokinase: HCR76_05470, HCR76_15530.
Formaldehyde => Formate. Formaldehyde + NAD+ + H2O <=> Formate + NADH + H+ (R00604, EC 1.2.1.46). Catalysed by glutathione-independent formaldehyde dehydrogenase: fdhA (HCR76_00100).
Links beta-D-Glucose and D-Glucono-1,5-lactone. beta-D-Glucose + NAD+ <=> D-Glucono-1,5-lactone + NADH + H+ (R01520, EC 1.1.1.47). Catalysed by glucose 1-dehydrogenase: HCR76_14110.
Links beta-D-Glucose and D-Glucono-1,5-lactone. beta-D-Glucose + NADP+ <=> D-Glucono-1,5-lactone + NADPH + H+ (R01521, EC 1.1.1.47). Catalysed by glucose 1-dehydrogenase: HCR76_14110.

Name of this pathway: Carbon metabolism - Paramicrobacterium chengjingii
KEGG pathway mchn01200
Class: Pathway map

Modules complete in this genome
Serine biosynthesis, glycerate-3P => serine (M00020)
Cysteine biosynthesis, serine => cysteine (M00021)
Formaldehyde assimilation, ribulose monophosphate pathway (M00345)
Citrate cycle, first carbon oxidation, oxaloacetate => 2-oxoglutarate (M00010)
Citrate cycle, second carbon oxidation, 2-oxoglutarate => oxaloacetate (M00011)
Glyoxylate cycle (M00012)
Glycolysis, core module involving three-carbon compounds (M00002)
Pentose phosphate pathway (Pentose phosphate cycle) (M00004)
PRPP biosynthesis, ribose-5P => PRPP (M00005)
Pentose phosphate pathway, oxidative phase, glucose-6P => ribulose-5P (M00006)
Glycolysis (Embden-Meyerhof pathway), glucose => pyruvate (M00001)
Pentose phosphate pathway, non-oxidative phase, fructose-6P => ribose-5P (M00007)
Citrate cycle (TCA cycle, Krebs cycle) (M00009)
Glycine cleavage system (M00621)
Phosphate acetyltransferase-acetate kinase pathway, acetyl-CoA => acetate (M00579)
CAM (Crassulacean acid metabolism), dark (M00168)
Pyruvate oxidation, pyruvate => acetyl-CoA (M00307)
Methylcitrate cycle (M00982)
